A KEGG organism pathway
Organism: Xylella fastidiosa M23 (Prokaryotes > Bacteria > other Gammaproteobacteria > Xylella)
The steps and any description are KEGG's general ones. This genome's genes are matched to them by orthology.

Reaction sequence 1
1. alpha-D-Glucose => alpha-D-Glucose 6-phosphate. ATP + alpha-D-Glucose <=> ADP + alpha-D-Glucose 6-phosphate (R01786, EC 2.7.1.2). Catalysed by glucokinase: XfasM23_0337, XfasM23_0714.
2. alpha-D-Glucose 6-phosphate <=> D-Fructose 6-phosphate (R13199, EC 5.3.1.9). Catalysed by glucose-6-phosphate isomerase: XfasM23_0176.
3. D-Fructose 6-phosphate => D-Fructose 1,6-bisphosphate. ATP + D-Fructose 6-phosphate <=> ADP + D-Fructose 1,6-bisphosphate (R00756, EC 2.7.1.11). Catalysed by ATP-dependent phosphofructokinase / diphosphate-dependent phosphofructokinase: XfasM23_0209.
4. D-Fructose 1,6-bisphosphate <=> Glycerone phosphate + D-Glyceraldehyde 3-phosphate (R01068, EC 4.1.2.13). Catalysed by fructose-bisphosphate aldolase, class I: XfasM23_1946.
5. Glycerone phosphate <=> D-Glyceraldehyde 3-phosphate. D-Glyceraldehyde 3-phosphate <=> Glycerone phosphate (R01015, EC 5.3.1.1). Catalysed by triosephosphate isomerase (TIM): XfasM23_0238.
6. D-Glyceraldehyde 3-phosphate <=> 3-Phospho-D-glyceroyl phosphate. D-Glyceraldehyde 3-phosphate + Orthophosphate + NAD+ <=> 3-Phospho-D-glyceroyl phosphate + NADH + H+ (R01061, EC 1.2.1.12). Catalysed by glyceraldehyde 3-phosphate dehydrogenase (phosphorylating): XfasM23_1718.
7. 3-Phospho-D-glyceroyl phosphate <=> 3-Phospho-D-glycerate. ATP + 3-Phospho-D-glycerate <=> ADP + 3-Phospho-D-glyceroyl phosphate (R01512, EC 2.7.2.3). Catalysed by phosphoglycerate kinase: XfasM23_1949.
8. 3-Phospho-D-glycerate <=> 2-Phospho-D-glycerate. 2-Phospho-D-glycerate <=> 3-Phospho-D-glycerate (R01518, EC 5.4.2.11). Catalysed by 2,3-bisphosphoglycerate-dependent phosphoglycerate mutase: XfasM23_0953.
9. 2-Phospho-D-glycerate <=> Phosphoenolpyruvate. 2-Phospho-D-glycerate <=> Phosphoenolpyruvate + H2O (R00658, EC 4.2.1.11). Catalysed by enolase 1/2/3: XfasM23_0568.
10. Phosphoenolpyruvate => Pyruvate. ATP + Pyruvate <=> ADP + Phosphoenolpyruvate (R00200, EC 2.7.1.40). Catalysed by pyruvate kinase: XfasM23_1948.

Reaction sequence 2
1. Pyruvate + Thiamin diphosphate => 2-(alpha-Hydroxyethyl)thiamine diphosphate. Pyruvate + Thiamin diphosphate <=> 2-(alpha-Hydroxyethyl)thiamine diphosphate + CO2 (R00014, EC 1.2.4.1). Catalysed by pyruvate dehydrogenase E1 component: XfasM23_1590.
2. 2-(alpha-Hydroxyethyl)thiamine diphosphate + Enzyme N6-(lipoyl)lysine <=> [Dihydrolipoyllysine-residue acetyltransferase] S-acetyldihydrolipoyllysine + Thiamin diphosphate (R03270, EC 1.2.4.1). Catalysed by pyruvate dehydrogenase E1 component: XfasM23_1590.
3. [Dihydrolipoyllysine-residue acetyltransferase] S-acetyldihydrolipoyllysine <=> Acetyl-CoA + Enzyme N6-(dihydrolipoyl)lysine. Acetyl-CoA + Enzyme N6-(dihydrolipoyl)lysine <=> CoA + [Dihydrolipoyllysine-residue acetyltransferase] S-acetyldihydrolipoyllysine (R02569, EC 2.3.1.12). Catalysed by pyruvate dehydrogenase E2 component (dihydrolipoyllysine-residue acetyltransferase): XfasM23_1910.
  Alternative to steps 1-3: Pyruvate => Acetyl-CoA. Pyruvate + CoA + NAD+ <=> Acetyl-CoA + CO2 + NADH + H+ (R00209, EC 1.2.1.104). Catalysed by pyruvate dehydrogenase E1 component: XfasM23_1590; dihydrolipoyl dehydrogenase: XfasM23_0800, XfasM23_1911; pyruvate dehydrogenase E2 component (dihydrolipoyllysine-residue acetyltransferase): XfasM23_1910.
4. Enzyme N6-(dihydrolipoyl)lysine <=> Enzyme N6-(lipoyl)lysine. Enzyme N6-(dihydrolipoyl)lysine + NAD+ <=> Enzyme N6-(lipoyl)lysine + NADH + H+ (R07618, EC 1.8.1.4). Catalysed by dihydrolipoyl dehydrogenase: XfasM23_0800, XfasM23_1911.

Further reactions
  beta-D-Glucose => beta-D-Glucose 6-phosphate. ATP + beta-D-Glucose <=> ADP + beta-D-Glucose 6-phosphate (R01600, EC 2.7.1.2). Catalysed by glucokinase: XfasM23_0337, XfasM23_0714.
  alpha-D-Glucose 6-phosphate <=> beta-D-Glucose 6-phosphate (R02739, EC 5.1.3.15, 5.3.1.9). Catalysed by glucose-6-phosphate 1-epimerase: XfasM23_1391; glucose-6-phosphate isomerase: XfasM23_0176.
  alpha-D-Glucose 6-phosphate <=> beta-D-Fructose 6-phosphate (R02740, EC 5.3.1.9). Catalysed by glucose-6-phosphate isomerase: XfasM23_0176.
  D-Fructose 6-phosphate <=> D-Fructose 1,6-bisphosphate. Diphosphate + D-Fructose 6-phosphate <=> Orthophosphate + D-Fructose 1,6-bisphosphate (R00764, EC 2.7.1.90). Catalysed by ATP-dependent phosphofructokinase / diphosphate-dependent phosphofructokinase: XfasM23_0209.
  Pyruvate <=> Phosphoenolpyruvate. ATP + Pyruvate + H2O <=> AMP + Phosphoenolpyruvate + Orthophosphate (R00199, EC 2.7.9.2). Catalysed by pyruvate, water dikinase: XfasM23_0548.
  Acetate => Acetyl-CoA. ATP + Acetate + CoA <=> AMP + Diphosphate + Acetyl-CoA (R00235, EC 6.2.1.1). Catalysed by acetyl-CoA synthetase: XfasM23_1381.
  Ethanol <=> Acetaldehyde. Ethanol + NADP+ <=> Acetaldehyde + NADPH + H+ (R00746, EC 1.1.1.2). Catalysed by alcohol dehydrogenase (NADP+): XfasM23_0418, XfasM23_1492.
  D-Glucose 1-phosphate <=> alpha-D-Glucose 6-phosphate (R00959, EC 5.4.2.2). Catalysed by phosphomannomutase / phosphoglucomutase: XfasM23_0113, XfasM23_0200.

Compounds on the reference map, across all species
Pyruvate; Acetyl-CoA; D-Glucose; Acetate; Oxaloacetate; Thiamin diphosphate; Phosphoenolpyruvate; Acetaldehyde; D-Fructose 6-phosphate; D-Glucose 1-phosphate; Glycerone phosphate; D-Glyceraldehyde 3-phosphate; (S)-Lactate; 3-Phospho-D-glycerate; beta-D-Glucose; 3-Phospho-D-glyceroyl phosphate; alpha-D-Glucose; D-Fructose 1,6-bisphosphate; Ethanol; 2-Phospho-D-glycerate; alpha-D-Glucose 6-phosphate; 2,3-Bisphospho-D-glycerate; beta-D-Glucose 6-phosphate; Salicin; 2-(alpha-Hydroxyethyl)thiamine diphosphate; Arbutin; Arbutin 6-phosphate; Salicin 6-phosphate; Enzyme N6-(lipoyl)lysine; Enzyme N6-(dihydrolipoyl)lysine; [Dihydrolipoyllysine-residue acetyltransferase] S-acetyldihydrolipoyllysine

Name of this pathway: Glycolysis / Gluconeogenesis - Xylella fastidiosa M23
KEGG pathway xfn00010
Class: Metabolism > Carbohydrate metabolism

Glycolysis is the process of converting glucose into pyruvate and generating small amounts of ATP (energy) and NADH (reducing power). It is a central pathway that produces important precursor metabolites: six-carbon compounds of glucose-6P and fructose-6P and three-carbon compounds of glycerone-P, glyceraldehyde-3P, glycerate-3P, phosphoenolpyruvate, and pyruvate. Acetyl-CoA, another important precursor metabolite, is produced by oxidative decarboxylation of pyruvate. When the enzyme genes of this pathway are examined in completely sequenced genomes, the reaction steps of three-carbon compounds from glycerone-P to pyruvate form a conserved core module, which is found in almost all organisms and which sometimes contains operon structures in bacterial genomes. Gluconeogenesis is a synthesis pathway of glucose from noncarbohydrate precursors. It is essentially a reversal of glycolysis with minor variations of alternative paths.

Modules complete in this genome
  Glycolysis, core module involving three-carbon compounds (M00002)
  Glycolysis (Embden-Meyerhof pathway), glucose => pyruvate (M00001)
  Pyruvate oxidation, pyruvate => acetyl-CoA (M00307)

Related pathways
  Citrate cycle (TCA cycle); Pentose phosphate pathway; Starch and sucrose metabolism; Pyruvate metabolism; Propanoate metabolism; Carbon fixation by Calvin cycle
